Reactions with no subsystem in Vibrio parahaemolyticus RIMD 2210633 (part 1 of 4)
Subsystem of Vibrio_parahaemolyticus_RIMD_2210633_SEED_model (yw595/SEED), a genome-scale metabolic model of Vibrio parahaemolyticus RIMD 2210633. It holds 677 reactions and 384 genes.

1. PIt8 (rxn05313), EC 2.A.58.-.-
   Phosphate [extracellular] + 3 Na+_Na [extracellular] <=> Phosphate [cytosol] + 3 Na+_Na [cytosol]
   Genes: peg.526

2. GLUt4i (rxn05298)
   L-Glutamate [extracellular] + Na+_Na [extracellular] <=> L-Glutamate [cytosol] + Na+_Na [cytosol]
   Genes: (peg.1435) or (peg.1966) or (peg.3111) or (peg.3115) or (peg.4689) or (peg.652)

3. aminopeptidase (rxn12634)
   H2O + gly-glu-L <=> L-Glutamate + Glycine  (cytosol)
   Genes: (peg.1604) or (peg.2319) or (peg.2644) or (peg.2781) or (peg.603) or (peg.671)

4. 4-Aminobutanoate:2-oxoglutarate aminotransferase (rxn01204), EC 2.6.1.19
   2-Oxoglutarate + GABA <=> L-Glutamate + 4-Oxobutanoate  (cytosol)
   Genes: peg.1771

5. glutathione hydralase (periplasmic) (rxn00350), EC 2.3.2.2
   H2O + GSH <=> L-Glutamate + Cys-Gly  (cytosol)
   Genes: peg.3011

6. (5-Glutamyl)-peptide:amino-acid 5-glutamyltransferase (rxn02791), EC 2.3.2.2
   L-Glutamate + L-3-Cyanoalanine <=> H2O + gamma-Glutamyl-beta-cyanoalanine  (cytosol)
   Genes: peg.3011

7. aminopeptidase (rxn12640)
   H2O + ala-L-glu-L <=> L-Glutamate + L-Alanine  (cytosol)
   Genes: (peg.1604) or (peg.2319) or (peg.2644) or (peg.2781) or (peg.603) or (peg.671)

8. L-Glutamate 1-carboxy-lyase (rxn00194), EC 4.1.1.19
   L-Glutamate + H+ => CO2 + GABA  (cytosol)
   Genes: peg.1237

9. 4-Aminobutyraldehyde:NAD+ oxidoreductase (rxn01459), EC 1.2.1.3
   H2O + NADP + 4-Aminobutanal <=> NADPH + 2 H+ + GABA  (cytosol)
   Genes: (peg.1703) or (peg.3841)

10. 4-aminobutanal:NAD+ 1-oxidoreductase (rxn01851), EC 1.2.1.3
   H2O + NAD + 4-Aminobutanal <=> NADH + 2 H+ + GABA  (cytosol)
   Genes: (peg.1703) or (peg.3841)

11. L-Tyrosine:2-oxoglutarate aminotransferase (rxn00527), EC 2.6.1.1, 2.6.1.9
   2-Oxoglutarate + L-Tyrosine <=> L-Glutamate + p-hydroxyphenylpyruvate  (cytosol)
   Genes: peg.1139

12. GLUt2 (rxn05297)
   L-Glutamate [extracellular] + H+ [extracellular] <=> L-Glutamate [cytosol] + H+ [cytosol]
   Genes: (peg.1966) or (peg.4689) or (peg.652)

13. L-Phenylalanine:2-oxoglutarate aminotransferase (rxn00493), EC 2.6.1.1, 2.6.1.9
   2-Oxoglutarate + L-Phenylalanine <=> L-Glutamate + Phenylpyruvate  (cytosol)
   Genes: peg.1139

14. (5-Glutamyl)-peptide:amino-acid 5-glutamyltransferase (rxn02792), EC 2.3.2.2
   L-Glutamate + H+ + L-3-Cyanoalanine => H2O + CO2 + gamma-Glutamyl-3-aminopropiononitrile  (cytosol)
   Genes: peg.3011

15. 4-Hydroxy-L-glutamate:2-oxoglutarate aminotransferase (rxn02339), EC 2.6.1.23
   2-Oxoglutarate + 4-Hydroxy-L-glutamate <=> L-Glutamate + 4-Hydroxy-2-oxoglutarate  (cytosol)
   Genes: (peg.1900) or (peg.3479) or (peg.4016)

16. 10-Formyltetrahydrofolate:L-glutamate ligase (ADP-forming) (rxn01210), EC 6.3.2.12
   ATP + L-Glutamate + 10-Formyltetrahydrofolate => ADP + Phosphate + H+ + 10-Formyl-THF-L-glutamate  (cytosol)
   Genes: peg.2188

17. Biomass (bio00184)
   34.7965 H2O + 40.1701 ATP + 0.00556904 NAD + 0.00556904 NADP + 0.00556904 CoA + 0.00556904 FAD + 0.00556904 Pyridoxal phosphate + 0.00556904 S-Adenosyl-L-methionine + 0.256013 L-Glutamate + 0.00556904 Mn2+ + 0.595803 Glycine + 0.00556904 Zn2+ + 0.500058 L-Alanine + 0.209101 GTP + 0.333546 L-Lysine + 0.234679 L-Aspartate + 0.00556904 Sulfate + 0.288275 L-Arginine + 0.129877 CTP + 0.256013 L-Glutamine + 0.209702 L-Serine + 0.00556904 Cu2+ + 0.149341 L-Methionine + 0.140267 UTP + 0.00556904 Ca2+ + 0.0551573 L-Tryptophan + 0.180562 L-Phenylalanine + 0.134251 L-Tyrosine + 0.0889802 L-Cysteine + 0.00556904 Cl- + 0.438657 L-Leucine + 0.0128343 dATP + 0.0926226 L-Histidine + 0.215426 L-Proline + 0.234679 L-Asparagine + 0.00556904 Co2+ + 0.411598 L-Valine + 0.246647 L-Threonine + 0.00556904 Calomide + 0.00556904 K+ + 0.00556904 Riboflavin + 0.0106602 dGTP + 0.00556904 Mg_Mg + 0.00556904 Spermidine + 0.282551 L-Isoleucine + 0.0106602 dCTP + 0.0128343 TTP + 0.0290879 Bactoprenyl diphosphate + 0.00556904 Fe2+ + 0.00556904 fe3 + 0.00556904 ACP + 0.00556904 2-Demethylmenaquinone 8 + 0.0290879 core oligosaccharide lipid A + 0.00556904 Menaquinone 8 + 0.010648 phosphatidylethanolamine dioctadecanoyl + 0.010648 Phosphatidylglycerol dioctadecanoyl + 0.0290879 Peptidoglycan polymer (n subunits) + 0.010648 Diisoheptadecanoylphosphatidylethanolamine + 0.010648 Dianteisoheptadecanoylphosphatidylethanolamine + 0.010648 Diisoheptadecanoylphosphatidylglycerol + 0.010648 Dianteisoheptadecanoylphosphatidylglycerol + 0.010648 Stearoylcardiolipin (B. subtilis) + 0.010648 Isoheptadecanoylcardiolipin (B. subtilis) + 0.010648 Anteisoheptadecanoylcardiolipin (B. subtilis) + Protein biosynthesis + DNA replication + RNA transcription => 40 ADP + 39.9944 Phosphate + 0.602394 PPi + 40 H+ + 0.00556904 Dimethylbenzimidazole + 0.00556904 Cobinamide + Biomass + 0.00556904 apo-ACP + 0.0290879 Peptidoglycan polymer (n-1 subunits)  (cytosol)
   Genes: UNIVERSAL

18. Peptidoglycan subunit synthesis (rxn10199)
   Undecaprenyl-diphospho-N-acetylmuramoyl--N-acetylglucosamine-L-ala-D-glu-meso-2-6-diaminopimeloyl-D-ala-D-ala + Peptidoglycan polymer (n-1 subunits) <=> Bactoprenyl diphosphate + Peptidoglycan polymer (n subunits)  (cytosol)
   Genes: (peg.2497) or (peg.2751)

19. aminopeptidase (rxn12636)
   H2O + H+ + met-L-ala-L <=> L-Alanine + L-Methionine  (cytosol)
   Genes: (peg.1604) or (peg.2319) or (peg.2644) or (peg.2781) or (peg.603) or (peg.671)

20. aminopeptidase (rxn12644)
   H2O + ala-L-Thr-L <=> L-Alanine + L-Threonine  (cytosol)
   Genes: (peg.1604) or (peg.2319) or (peg.2644) or (peg.2781) or (peg.603) or (peg.671)

21. aminopeptidase (rxn12642), EC 3.4.13.18
   H2O + Ala-His <=> L-Alanine + L-Histidine  (cytosol)
   Genes: (peg.1604) or (peg.2319) or (peg.2644) or (peg.2781) or (peg.603) or (peg.671)

22. aminopeptidase (rxn12639), EC 3.4.13.18
   H2O + Ala-Gln <=> L-Alanine + L-Glutamine  (cytosol)
   Genes: (peg.1604) or (peg.2319) or (peg.2644) or (peg.2781) or (peg.603) or (peg.671)

23. UDP-N-acetylmuramate:L-alanine ligase (ADP-forming) (rxn02286), EC 6.3.2.8
   ATP + L-Alanine + UDP-MurNAc => ADP + Phosphate + H+ + UDP-N-acetylmuramoyl-L-alanine  (cytosol)
   Genes: peg.4999

24. UDP-N-acetylmuramoyl-L-alanine:D-glutamate ligase(ADP-forming) (rxn02008), EC 6.3.2.9
   ATP + D-Glutamate + UDP-N-acetylmuramoyl-L-alanine => ADP + Phosphate + H+ + UDP-N-acetylmuramoyl-L-alanyl-D-glutamate  (cytosol)
   Genes: peg.458

25. (2-Aminoethyl)phosphonate:pyruvate aminotransferase (rxn02900), EC 2.6.1.37
   Pyruvate + Ciliatine <=> L-Alanine + Phosphonoacetaldehyde  (cytosol)
   Genes: peg.3315

26. aminopeptidase (rxn12643), EC 3.4.13.18
   H2O + Ala-Leu <=> L-Alanine + L-Leucine  (cytosol)
   Genes: (peg.1604) or (peg.2319) or (peg.2644) or (peg.2781) or (peg.603) or (peg.671)

27. aminopeptidase (rxn12641), EC 3.4.13.18
   H2O + L-alanylglycine <=> Glycine + L-Alanine  (cytosol)
   Genes: (peg.1604) or (peg.2319) or (peg.2644) or (peg.2781) or (peg.603) or (peg.671)

28. Gly-Phe aminopeptidase (rxn12846), EC 3.4.11.2
   H2O + Gly-Phe <=> Glycine + L-Phenylalanine  (cytosol)
   Genes: (peg.1604) or (peg.2319) or (peg.2644) or (peg.2781) or (peg.603) or (peg.671)

29. aminopeptidase (rxn12637), EC 3.4.13.18
   H2O + gly-asp-L <=> Glycine + L-Aspartate  (cytosol)
   Genes: (peg.1604) or (peg.2319) or (peg.2644) or (peg.2781) or (peg.603) or (peg.671)

30. Gly-Cys aminopeptidase (rxn12844), EC 3.4.11.2
   H2O + Gly-Cys <=> Glycine + L-Cysteine  (cytosol)
   Genes: (peg.1604) or (peg.2319) or (peg.2644) or (peg.2781) or (peg.603) or (peg.671)

31. aminopeptidase (rxn12645)
   H2O + gly-asn-L <=> Glycine + L-Asparagine  (cytosol)
   Genes: (peg.1604) or (peg.2319) or (peg.2644) or (peg.2781) or (peg.603) or (peg.671)

32. Gly-Try aminopeptidase (rxn12847), EC 3.4.11.2
   H2O + Gly-Tyr <=> Glycine + L-Tyrosine  (cytosol)
   Genes: (peg.1604) or (peg.2319) or (peg.2644) or (peg.2781) or (peg.603) or (peg.671)

33. aldehyde dehydrogenase (aminoacetaldehyde, NAD) (rxn05735)
   H2O + NAD + Aminoacetaldehyde <=> NADH + Glycine + 2 H+  (cytosol)
   Genes: (peg.1703) or (peg.3841)

34. Gly-Leu aminopeptidase (rxn12845), EC 3.4.11.2
   H2O + Gly-Leu <=> Glycine + L-Leucine  (cytosol)
   Genes: (peg.1604) or (peg.2319) or (peg.2644) or (peg.2781) or (peg.603) or (peg.671)

35. aminopeptidase (rxn12635), EC 3.4.13.18
   H2O + Gly-Met <=> Glycine + L-Methionine  (cytosol)
   Genes: (peg.1604) or (peg.2319) or (peg.2644) or (peg.2781) or (peg.603) or (peg.671)

36. membrane alanyl aminopeptidase (rxn00650), EC 3.4.11.2
   H2O + Cys-Gly <=> Glycine + L-Cysteine  (cytosol)
   Genes: (peg.1604) or (peg.2319) or (peg.2644) or (peg.2781) or (peg.603) or (peg.671)

37. aminopeptidase (rxn12646), EC 3.4.13.18
   H2O + Gly-Gln <=> Glycine + L-Glutamine  (cytosol)
   Genes: (peg.1604) or (peg.2319) or (peg.2644) or (peg.2781) or (peg.603) or (peg.671)

38. Carbon-dioxide:L-glutamine amido-ligase (ADP-forming, (rxn00414), EC 6.3.5.5
   H2O + 2 ATP + L-Glutamine + H2CO3 => 2 ADP + Phosphate + L-Glutamate + H+ + Carbamoylphosphate  (cytosol)
   Genes: peg.470 and peg.471

39. Carbamoyl-phosphate:L-aspartate carbamoyltransferase (rxn01018), EC 2.1.3.2
   L-Aspartate + Carbamoylphosphate => Phosphate + 2 H+ + N-Carbamoyl-L-aspartate  (cytosol)
   Genes: peg.2654 and peg.2655

40. (S)-Dihydroorotate amidohydrolase (rxn01465), EC 3.5.2.3
   H2O + S-Dihydroorotate <=> H+ + N-Carbamoyl-L-aspartate  (cytosol)
   Genes: peg.3487

41. L-Cysteine L-homocysteine-lyase (deaminating) (rxn00566), EC 4.4.1.1
   H2O + L-Cysteine => NH3 + Pyruvate + H2S  (cytosol)
   Genes: peg.1182

42. D-lactate dehydrogenase (rxn08783), EC 1.1.-.-, 1.1.2.4, 1.1.5.-
   D-Lactate + Ubiquinone-8 <=> Pyruvate + Ubiquinol-8  (cytosol)
   Genes: peg.4085

43. L-Lactate dehydrogenase (ubiquinone) (rxn08792), EC 1.1.2.3
   L-Lactate + Ubiquinone-8 <=> Pyruvate + Ubiquinol-8  (cytosol)
   Genes: peg.4579

44. cellobiose transport via PEP:Pyr PTS (rxn05518)
   Phosphoenolpyruvate [cytosol] + CELB [extracellular] <=> Pyruvate [cytosol] + cellobiose 6-phoshate [cytosol]
   Genes: peg.2635 and peg.2636 and peg.2637

45. Glucose-phosphotransferase (PTS) system (rxn05226)
   D-Glucose [extracellular] + Phosphoenolpyruvate [cytosol] <=> Pyruvate [cytosol] + D-glucose-6-phosphate [cytosol]
   Genes: (peg.2046 and peg.793 and peg.795 and peg.794) or (peg.4747 and peg.793 and peg.795 and peg.794)

46. D-fructose transport via PEP:Pyr PTS (rxn05560)
   Phosphoenolpyruvate [cytosol] + D-Fructose [extracellular] <=> Pyruvate [cytosol] + D-fructose-1-phosphate [cytosol]
   Genes: (peg.3891 and peg.795 and peg.794) or (peg.3893 and peg.795 and peg.794) or (peg.4500 and peg.4501 and peg.795 and peg.794) or (peg.4504 and peg.795 and peg.794)

47. D-Amino acid dehydrogenase (rxn08291), EC 1.4.99.1
   H2O + FAD + D-Alanine <=> NH3 + Pyruvate + FADH2  (cytosol)
   Genes: peg.623

48. N-Acetyl-D-glucosamine transport via PEP:Pyr PTS (rxn05485)
   Phosphoenolpyruvate [cytosol] + N-Acetyl-D-glucosamine [extracellular] <=> Pyruvate [cytosol] + N-Acetyl-D-glucosamine 6-phosphate [cytosol]
   Genes: peg.831 and peg.795 and peg.794

49. trehalose transport via PEP:Pyr PTS (rxn02005), EC 2.7.1.69
   Phosphoenolpyruvate [cytosol] + TRHL [extracellular] <=> Pyruvate [cytosol] + Trehalose 6-phosphate [cytosol]
   Genes: peg.710 and peg.795 and peg.794

50. mannitol transport via PEP:Pyr PTS (rxn05617)
   Phosphoenolpyruvate [cytosol] + D-Mannitol [extracellular] <=> Pyruvate [cytosol] + D-mannitol-1-phosphate [cytosol]
   Genes: (peg.3580 and peg.3581 and peg.795 and peg.794) or (peg.370 and peg.795 and peg.794)

51. maltose transport via PEP:Pyr PTS (rxn05607)
   Phosphoenolpyruvate [cytosol] + Maltose [extracellular] <=> Pyruvate [cytosol] + maltose-6-phosphate [cytosol]
   Genes: peg.4724 and peg.795 and peg.794

52. Galactitol transport via PEP:Pyr PTS (rxn05567)
   Phosphoenolpyruvate [cytosol] + Dulcose [extracellular] <=> Pyruvate [cytosol] + Galactitol 1-phosphate [cytosol]
   Genes: peg.795 and peg.794

53. Fructose transport via PEP:Pyr PTS (f6p generating) (rxn10175)
   Phosphoenolpyruvate [cytosol] + D-Fructose [extracellular] <=> Pyruvate [cytosol] + D-fructose-6-phosphate [cytosol]
   Genes: peg.795 and peg.794

54. D-mannose transport via PEP:Pyr PTS (rxn05610)
   Phosphoenolpyruvate [cytosol] + D-Mannose [extracellular] <=> Pyruvate [cytosol] + D-mannose-6-phosphate [cytosol]
   Genes: peg.795 and peg.794

55. D-glucosamine transport via PEP:Pyr PTS (rxn05569)
   Phosphoenolpyruvate [cytosol] + GLUM [extracellular] <=> Pyruvate [cytosol] + D-Glucosamine phosphate [cytosol]
   Genes: peg.795 and peg.794

56. N-acetyl-D-mannosamine transport via PTS (rxn10183)
   Phosphoenolpyruvate [cytosol] + N-Acetyl-D-mannosamine [extracellular] <=> Pyruvate [cytosol] + N-Acetylmannosamine 6-phosphate [cytosol]
   Genes: peg.795 and peg.794

57. sucrose transport via PEP:Pyr PTS (rxn05655)
   Phosphoenolpyruvate [cytosol] + Sucrose [extracellular] <=> Pyruvate [cytosol] + 6-Phosphosucrose [cytosol]
   Genes: peg.795 and peg.794

58. D-sorbitol transport via PEP:Pyr PTS (rxn10184)
   Phosphoenolpyruvate [cytosol] + Sorbitol [extracellular] <=> Pyruvate [cytosol] + Sorbitol 6-phosphate [cytosol]
   Genes: peg.795 and peg.794

59. Mannose-6-phosphate transport via phosphate antiport (rxn10187)
   2 Phosphate [cytosol] + D-mannose-6-phosphate [extracellular] <=> 2 Phosphate [extracellular] + D-mannose-6-phosphate [cytosol]
   Genes: peg.4993

60. D-Fructose 1-phosphate D-glyceraldehyde-3-phosphate-lyase (rxn01870), EC 4.1.2.13
   D-fructose-1-phosphate <=> Glycerone-phosphate + D-Glyceraldehyde  (cytosol)
   Genes: peg.2599

61. Glycerone phosphate phosphohydrolase (alkaline optimum) (rxn00743), EC 3.1.3.1
   H2O + Glycerone-phosphate => Phosphate + H+ + Glycerone  (cytosol)
   Genes: (peg.2164) or (peg.4153)

62. Glucose-6-phosphate transport via phosphate antiport (rxn05563)
   2 Phosphate [cytosol] + D-glucose-6-phosphate [extracellular] <=> 2 Phosphate [extracellular] + D-glucose-6-phosphate [cytosol]
   Genes: peg.4993

63. alpha-D-Glucose 6-phosphate ketol-isomerase (rxn01977), EC 5.1.3.15
   D-glucose-6-phosphate <=> beta-D-Glucose 6-phosphate  (cytosol)
   Genes: peg.2731

64. Salicin 6-phosphate glucohydrolase (rxn09992), EC 3.2.1.86
   H2O + Salicin-6P <=> D-glucose-6-phosphate + Saligenin  (cytosol)
   Genes: (peg.2634) or (peg.4775)

65. 6-Phospho-beta-D-glucosyl-(1,4)-D-gluxose glucohydrolase (rxn00608), EC 3.2.1.86
   H2O + cellobiose 6-phoshate <=> D-Glucose + D-glucose-6-phosphate  (cytosol)
   Genes: (peg.2634) or (peg.4775)

66. Amylomaltase (maltotriose) (rxn08126), EC 2.4.1.25, 2.4.1.8, 3.2.1.20
   Maltose + Amylotriose <=> D-Glucose + Maltotetraose  (cytosol)
   Genes: peg.4699

67. Amylomaltase (maltotetraose) (rxn08127), EC 2.4.1.25, 2.4.1.8, 3.2.1.20
   Maltose + Maltotetraose <=> D-Glucose + Maltopentaose  (cytosol)
   Genes: peg.4699

68. Amylomaltase (maltopentaose) (rxn08128), EC 2.4.1.25, 2.4.1.8, 3.2.1.20
   Maltose + Maltopentaose <=> D-Glucose + Maltohexaose  (cytosol)
   Genes: peg.4699

69. Amylomaltase (maltohexaose) (rxn08129), EC 2.4.1.25
   Maltose + Maltohexaose <=> D-Glucose + Maltoheptaose  (cytosol)
   Genes: peg.4699

70. Arbutin 6-phosphate glucohydrolase (rxn08025), EC 3.2.1.86
   H2O + Arbutin-6P <=> D-glucose-6-phosphate + Quinol  (cytosol)
   Genes: (peg.2634) or (peg.4775)

71. alpha-D-Glucose 1-phosphate 1,6-phosphomutase (rxn00704), EC 5.4.2.5
   Glucose-1-phosphate <=> D-glucose-6-phosphate  (cytosol)
   Genes: peg.839

72. thiazole phosphate synthesis (rxn09310)
   ATP + L-Tyrosine + L-Cysteine + 1-deoxy-D-xylulose5-phosphate => H2O + CO2 + PPi + AMP + L-Alanine + 4-Methyl-5--2-phosphoethyl-thiazole + 4-Hydroxy-benzylalcohol  (cytosol)
   Genes: (peg.1253 and peg.3022 and peg.3023 and peg.3024 and peg.3025 and peg.691) or (peg.2365 and peg.3022 and peg.3023 and peg.3024 and peg.3025 and peg.691) or (peg.3022 and peg.3023 and peg.3024 and peg.3025 and peg.596 and peg.691)

73. aminopeptidase (rxn12633), EC 3.4.13.18
   H2O + ala-L-asp-L <=> L-Alanine + L-Aspartate  (cytosol)
   Genes: (peg.1604) or (peg.2319) or (peg.2644) or (peg.2781) or (peg.603) or (peg.671)

74. L-Aspartic acid:oxygen oxidoreductase (deaminating) (rxn00262), EC 1.4.3.2
   H2O + O2 + L-Aspartate => NH3 + H2O2 + Oxaloacetate  (cytosol)
   Genes: peg.2580

75. L-Aspartate 1-carboxy-lyase (rxn00346), EC 4.1.1.15
   L-Aspartate + H+ => CO2 + beta-Alanine  (cytosol)
   Genes: GAPFILLING

76. L-methionine:oxidized-thioredoxin S-oxidoreductase (rxn06077), EC 1.8.4.13
   H2O + L-Methionine + trdox <=> L-Methionine S-oxide + trdrd  (cytosol)
   Genes: (peg.306) or (peg.3287) or (peg.3381)

77. Ribonucleotide reductase: GTP (rxn05234), EC 1.17.4.2
   GTP + trdrd => H2O + dGTP + trdox  (cytosol)
   Genes: peg.4021

78. dGTP:uridine 5'-phosphotransferase (rxn01370), EC 2.7.1.48
   dGTP + Uridine <=> UMP + dGDP  (cytosol)
   Genes: peg.2067

79. dCTP:uridine 5'-phosphotransferase (rxn01674), EC 2.7.1.48
   Uridine + dCTP <=> UMP + dCDP  (cytosol)
   Genes: peg.2067

80. ITP:uridine 5'-phosphotransferase (rxn00715), EC 2.7.1.48
   ITP + Uridine <=> IDP + UMP  (cytosol)
   Genes: peg.2067

81. ITP:cytidine 5'-phosphotransferase (rxn00707), EC 2.7.1.48
   ITP + Cytidine <=> CMP + IDP  (cytosol)
   Genes: peg.2031

82. UTP:uridine 5'-phosphotransferase (rxn00712), EC 2.7.1.48
   UTP + Uridine <=> UDP + UMP  (cytosol)
   Genes: peg.2067

83. UDPMurAc(oyl-L-Ala-D-gamma-Glu-L-Lys-D-Ala-D-Ala):undecaprenyl- (rxn03904), EC 2.7.8.13
   Undecaprenylphosphate + UDP-N-acetylmuramoyl-L-alanyl-D-glutamyl-6-carboxy-L-lysyl-D-alanyl- D-alanine <=> UMP + Undecaprenyl-diphospho-N-acetylmuramoyl-L-alanyl-D-glutamyl-meso-2-6-diaminopimeloyl-D-alanyl-D-alanine  (cytosol)
   Genes: peg.457

84. dUTP:uridine 5'-phosphotransferase (rxn01679), EC 2.7.1.48
   Uridine + dUTP <=> UMP + dUDP  (cytosol)
   Genes: peg.2067

85. dATP:uridine 5'-phosphotransferase (rxn01129), EC 2.7.1.48
   dATP + Uridine <=> UMP + dADP  (cytosol)
   Genes: peg.2067

86. ATP:nucleoside-phosphate phosphotransferase (rxn00119), EC 2.7.4.4
   ATP + UMP <=> ADP + UDP  (cytosol)
   Genes: peg.2316

87. UDPMurAc(oyl-L-Ala-D-gamma-Glu-L-Lys-D-Ala-D-Ala):undecaprenyl- (rxn03903), EC 2.7.8.13
   Undecaprenylphosphate + UDPMurAc(oyl-L-Ala-D-gamma-Glu-L-Lys-D-Ala-D-Ala) <=> UMP + MurAc(oyl-L-Ala-D-gamma-Glu-L-Lys-D-Ala-D-Ala)-diphospho- undecaprenol  (cytosol)
   Genes: peg.457

88. dTTP:uridine 5'-phosphotransferase (rxn01516), EC 2.7.1.48
   Uridine + TTP <=> UMP + dTDP  (cytosol)
   Genes: peg.2067

89. ATP:uridine 5'-phosphotransferase (rxn00709), EC 2.7.1.48
   ATP + Uridine <=> ADP + UMP  (cytosol)
   Genes: peg.2067

90. GTP:uridine 5'-phosphotransferase (rxn00713), EC 2.7.1.48
   GTP + Uridine <=> GDP + UMP  (cytosol)
   Genes: peg.2067

91. NAD kinase (dTTP) (rxn10060), EC 2.7.1.23
   NAD + TTP <=> NADP + dTDP  (cytosol)
   Genes: peg.650

92. dTTP:cytidine 5'-phosphotransferase (rxn01515), EC 2.7.1.48
   TTP + Cytidine <=> CMP + dTDP  (cytosol)
   Genes: peg.2067

93. rhamnosyltransferase I (LPS core biosynthesis) (rxn09225)
   dTDP-rhamnose + kdo-phospho-heptosyl-phospho-heptosyl-heptosyl-kdo2-lipidA <=> dTDP + inner core oligosaccharide lipid A  (cytosol)
   Genes: INITIALGAPFILLING

94. glucosyltransferase I (LPS core synthesis) (rxn08618), EC 2.4.1.-
   UDP-glucose + inner core oligosaccharide lipid A <=> UDP + glucosyl-inner core oligosaccharide lipid A  (cytosol)
   Genes: INITIALGAPFILLING

95. galactosyltransferase I (LPS core synthesis) (rxn08583), EC 2.4.1.-
   UDP-glucose + glucosyl-inner core oligosaccharide lipid A <=> UDP + galactosyl-glucosyl-inner core oligosaccharide lipid A  (cytosol)
   Genes: INITIALGAPFILLING

96. glucosyltransferase II (LPS core synthesis) (rxn08619), EC 2.4.1.-
   UDP-glucose + galactosyl-glucosyl-inner core oligosaccharide lipid A <=> UDP + glucosyl-galactosyl-glucosyl-inner core oligosaccharide lipid A  (cytosol)
   Genes: INITIALGAPFILLING

97. glucosyltransferase III (LPS core synthesis) (rxn08620), EC 2.4.1.-
   UDP-glucose + glucosyl-galactosyl-glucosyl-inner core oligosaccharide lipid A <=> UDP + glucosyl-glucosyl-galactosyl-glucosyl-inner core oligosaccharide lipid A  (cytosol)
   Genes: INITIALGAPFILLING

98. heptosyltransferase IV (LPS core synthesis) (rxn08713), EC 2.4.1.56
   ADP-L-glycero-D-manno-heptose + glucosyl-glucosyl-galactosyl-glucosyl-inner core oligosaccharide lipid A <=> ADP + core oligosaccharide lipid A  (cytosol)
   Genes: INITIALGAPFILLING

99. UDP-N-acetylglucosamine-N-acetylmuramyl-(pentapeptide)pyrophosphoryl-undecaprenol N-acetylglucosamine transferase (rxn03933), EC 2.4.1.227
   UDP-N-acetylglucosamine + MurAc(oyl-L-Ala-D-gamma-Glu-L-Lys-D-Ala-D-Ala)-diphospho- undecaprenol <=> UDP + Undecaprenyl-diphospho-N-acetylmuramoyl-(N-acetylglucosamine)-L-alanyl-gamma-D-glutamyl-L-lysyl-D-alanyl-D-alanine  (cytosol)
   Genes: peg.460

100. Undecaprenyl-diphospho-N-acetylmuramoyl-(N-acetylglucosamine)- (rxn03407), EC 6.3.1.2
   ATP + NH3 + Undecaprenyl-diphospho-N-acetylmuramoyl-(N-acetylglucosamine)-L-alanyl-gamma-D-glutamyl-L-lysyl-D-alanyl-D-alanine => ADP + Phosphate + H+ + Undecaprenyl-diphospho-N-acetylmuramoyl-(N-acetylglucosamine)-L-alanyl-D-isoglutaminyl-L-lysyl-D-alanyl-D-alanine  (cytosol)
   Genes: peg.121

101. guanylate kinase (GMP:dATP) (rxn09562), EC 2.7.4.8
   dATP + GMP <=> GDP + dADP  (cytosol)
   Genes: peg.161

102. dATP:cytidine 5'-phosphotransferase (rxn01128), EC 2.7.1.48
   dATP + Cytidine <=> CMP + dADP  (cytosol)
   Genes: peg.2067

103. ATP:nucleoside-diphosphate phosphatransferase (rxn00839), EC 2.7.4.6
   ATP + dADP <=> ADP + dATP  (cytosol)
   Genes: peg.604

104. dUTP:cytidine 5'-phosphotransferase (rxn01706), EC 2.7.1.48
   dUTP + Cytidine <=> CMP + dUDP  (cytosol)
   Genes: peg.2067

105. ATP:dTMP phosphotransferase (rxn01517), EC 2.7.4.4
   ATP + dUMP <=> ADP + dUDP  (cytosol)
   Genes: peg.2316

106. UDP-N-acetylglucosamine-N-acetylmuramyl-(pentapeptide)pyrophosphoryl-undecaprenol N-acetylglucosamine transferase (rxn03408), EC 2.4.1.227
   UDP-N-acetylglucosamine + Undecaprenyl-diphospho-N-acetylmuramoyl-L-alanyl-D-glutamyl-meso-2-6-diaminopimeloyl-D-alanyl-D-alanine <=> UDP + Undecaprenyl-diphospho-N-acetylmuramoyl--N-acetylglucosamine-L-ala-D-glu-meso-2-6-diaminopimeloyl-D-ala-D-ala  (cytosol)
   Genes: peg.460

107. Undecaprenyl-diphospho-N-acetylmuramoyl-(N-acetylglucosamine)- (rxn03409), EC 6.3.1.2
   ATP + NH3 + Undecaprenyl-diphospho-N-acetylmuramoyl--N-acetylglucosamine-L-ala-D-glu-meso-2-6-diaminopimeloyl-D-ala-D-ala => ADP + Phosphate + H+ + Undecaprenyl-diphospho-N-acetylmuramoyl-(N-acetylglucosamine)-L-alanyl-D-glutaminyl-meso-2,6-diaminopimeloyl-D-alanyl-D-alanine  (cytosol)
   Genes: peg.121

108. dCTP:cytidine 5'-phosphotransferase (rxn01705), EC 2.7.1.48
   dCTP + Cytidine <=> CMP + dCDP  (cytosol)
   Genes: peg.2067

109. ATP:nucleoside-diphosphate phosphatransferase (rxn01353), EC 2.7.4.6
   ATP + dGDP <=> ADP + dGTP  (cytosol)
   Genes: peg.604

110. dGTP:cytidine 5'-phosphotransferase (rxn01510), EC 2.7.1.48
   dGTP + Cytidine <=> CMP + dGDP  (cytosol)
   Genes: peg.2067

111. 2'-Deoxycytidine diphosphate:oxidized-thioredoxin 2'-oxidoreductase (rxn06076), EC 1.17.4.1
   CDP + trdrd => H2O + dCDP + trdox  (cytosol)
   Genes: peg.1934 and peg.1935

112. Ribonucleotide reductase: ATP (rxn05232), EC 1.17.4.2
   ATP + trdrd => H2O + dATP + trdox  (cytosol)
   Genes: peg.4021

113. Ribonucleotide reductase: CTP (rxn05235), EC 1.17.4.2
   CTP + trdrd => H2O + dCTP + trdox  (cytosol)
   Genes: peg.4021

114. Ribonucleotide reductase: GDP (rxn05233), EC 1.17.4.1
   GDP + trdrd => H2O + dGDP + trdox  (cytosol)
   Genes: peg.1934 and peg.1935

115. Ribonucleotide reductase: ADP (rxn05231), EC 1.17.4.1
   ADP + trdrd => H2O + dADP + trdox  (cytosol)
   Genes: peg.1934 and peg.1935

116. APSPTi (rxn05256), EC 1.8.4.10
   APS + trdrd => AMP + Sulfite + trdox  (cytosol)
   Genes: peg.2720

117. 2'-Deoxyuridine 5'-diphosphate:oxidized-thioredoxin (rxn06075), EC 1.17.4.1
   UDP + trdrd => H2O + dUDP + trdox  (cytosol)
   Genes: peg.1934 and peg.1935

118. Ribonucleotide reductase: UTP (rxn05236), EC 1.17.4.2
   UTP + trdrd => H2O + dUTP + trdox  (cytosol)
   Genes: peg.4021

119. hydrogen peroxide reductase (thioredoxin) (rxn09296), EC 1.11.1.-
   H2O2 + trdrd => 2 H2O + trdox  (cytosol)
   Genes: peg.3001

120. Branched chain amino acid:H+ symporter (Leucine) (rxn05243)
   H+ [extracellular] + L-Leucine [extracellular] <=> H+ [cytosol] + L-Leucine [cytosol]
   Genes: (peg.3265) or (peg.507)

121. TYRt6 (rxn05301), EC 2.A.3.1.-
   H+ [extracellular] + L-Tyrosine [extracellular] <=> H+ [cytosol] + L-Tyrosine [cytosol]
   Genes: peg.1426

122. 2-Phosphonoacetaldehyde phosphonohydrolase (rxn00537), EC 3.11.1.1
   H2O + Phosphonoacetaldehyde => Phosphate + Acetaldehyde  (cytosol)
   Genes: peg.3313

123. Succinate-semialdehyde:NADP+ oxidoreductase (rxn00509), EC 1.2.1.16, 1.2.1.79
   H2O + NADP + 4-Oxobutanoate <=> NADPH + Succinate + 2 H+  (cytosol)
   Genes: (peg.1772) or (peg.2630)

124. fumarate reductase (rxn08527), EC 1.3.99.1
   Fumarate + Menaquinol 8 <=> Succinate + Menaquinone 8  (cytosol)
   Genes: (peg.2840 and peg.2841 and peg.2842 and peg.2843) or (peg.2840 and peg.2841 and peg.2842 and peg.2843 and peg.843 and peg.844 and peg.845 and peg.846) or (peg.843 and peg.844 and peg.845 and peg.846)

125. succinate transporter in/out via proton symport (rxn05654), EC 2.A.56.-.-
   Succinate [extracellular] + H+ [extracellular] <=> Succinate [cytosol] + H+ [cytosol]
   Genes: (peg.4944) or (peg.910)

126. fumarate reductase (rxn08528), EC 1.3.99.1
   Fumarate + 2-Demethylmenaquinol 8 <=> Succinate + 2-Demethylmenaquinone 8  (cytosol)
   Genes: (peg.2840 and peg.2841 and peg.2842 and peg.2843) or (peg.2840 and peg.2841 and peg.2842 and peg.2843 and peg.843 and peg.844 and peg.845 and peg.846) or (peg.843 and peg.844 and peg.845 and peg.846)

127. succinate dehydrogenase (irreversible) (rxn09272), EC 1.3.99.1
   Succinate + Ubiquinone-8 <=> Fumarate + Ubiquinol-8  (cytosol)
   Genes: (peg.2840 and peg.2841 and peg.2842 and peg.2843) or (peg.2840 and peg.2841 and peg.2842 and peg.2843 and peg.843 and peg.844 and peg.845 and peg.846) or (peg.843 and peg.844 and peg.845 and peg.846)

128. fumarate transport in/out via proton symport (rxn05561), EC 2.A.56.-.-
   H+ [extracellular] + Fumarate [extracellular] <=> H+ [cytosol] + Fumarate [cytosol]
   Genes: (peg.4944) or (peg.910)

129. protoporphyrinogen oxidase (anaerobic) (rxn09180), EC 1.3.3.4
   3 Fumarate + ProtoporphyrinogenIX <=> 3 Succinate + Protoporphyrin  (cytosol)
   Genes: peg.33

130. NADH dehydrogenase (demethylmenaquinone-8 & 0 protons) (rxn08976), EC 1.6.5.2, 1.6.5.3
   NADH + H+ + 2-Demethylmenaquinone 8 => NAD + 2-Demethylmenaquinol 8  (cytosol)
   Genes: peg.971

131. Trimethylamine N-oxide reductase (demethylmenaquinol 8) (rxn10128)
   H+ [extracellular] + (CH3)3NO [extracellular] + 2-Demethylmenaquinol 8 [cytosol] <=> H2O [extracellular] + (CH3)3N [extracellular] + 2-Demethylmenaquinone 8 [cytosol]
   Genes: (peg.1162) or (peg.3207)

132. Trimethylamine N-oxide reductase (menaquinol 8) (rxn10127)
   H+ [extracellular] + (CH3)3NO [extracellular] + Menaquinol 8 [cytosol] <=> H2O [extracellular] + (CH3)3N [extracellular] + Menaquinone 8 [cytosol]
   Genes: (peg.1162) or (peg.3207)

133. NADH dehydrogenase (menaquinone-8 & 0 protons) (rxn08971), EC 1.6.5.3
   NADH + H+ + Menaquinone 8 => NAD + Menaquinol 8  (cytosol)
   Genes: peg.971

134. cytochrome oxidase bd (menaquinol-8: 2 protons) (rxn10806)
   0.5 O2 [cytosol] + 2 H+ [cytosol] + Menaquinol 8 [cytosol] => H2O [cytosol] + 2 H+ [extracellular] + Menaquinone 8 [cytosol]
   Genes: (peg.1053 and peg.1054) or (peg.3707 and peg.3708) or (peg.3709 and peg.3710) or (peg.441 and peg.442) or (peg.843)

135. Nitrate reductase (Menaquinol-8) (rxn10121)
   2 H+ [cytosol] + Nitrate [cytosol] + Menaquinol 8 [cytosol] <=> H2O [cytosol] + 2 H+ [extracellular] + Nitrite [cytosol] + Menaquinone 8 [cytosol]
   Genes: (peg.4067) or (peg.4279) or (peg.4891) or (peg.4949)

136. ammonium-hydroxide:NAD(P)+ oxidoreductase (rxn00569), EC 1.7.1.4
   3 NADPH + 5 H+ + Nitrite => 2 H2O + 3 NADP + NH3  (cytosol)
   Genes: (peg.4067 and peg.4899) or (peg.4134 and peg.4891)

137. ammonia:ferricytochrome-c oxidoreductase (rxn03978), EC 1.7.2.2
   2 H2O + NH3 + 6 Cytochrome c3+ <=> 8 H+ + Nitrite + 6 Cytochrome c2+  (cytosol)
   Genes: peg.1929

138. ammonium-hydroxide:NADP+ oxidoreductase (rxn00568), EC 1.7.1.4
   3 NADH + 5 H+ + Nitrite => 2 H2O + 3 NAD + NH3  (cytosol)
   Genes: (peg.4067 and peg.4899 and peg.4949) or (peg.4134 and peg.4891 and peg.4949)

139. Nitrate reductase (Ubiquinol-8) (rxn10120), EC 1.7.99.4
   2 H+ [cytosol] + Nitrate [cytosol] + Ubiquinol-8 [cytosol] <=> H2O [cytosol] + 2 H+ [extracellular] + Nitrite [cytosol] + Ubiquinone-8 [cytosol]
   Genes: (peg.4279) or (peg.4280 and peg.4281 and peg.4565 and peg.4566) or (peg.4949)

140. cytochrome-c oxidase (H+/e- = 2) (rxn10043), EC 1.9.3.1
   0.5 O2 [cytosol] + 6 H+ [cytosol] + 2 Cytochrome c2+ [cytosol] <=> H2O [cytosol] + 4 H+ [extracellular] + 2 Cytochrome c3+ [cytosol]
   Genes: peg.3616 and peg.3617 and peg.3619

141. L-Lactate dehydrogenase (menaquinone) (rxn08793), EC 1.1.2.3
   L-Lactate + Menaquinone 8 => Pyruvate + Menaquinol 8  (cytosol)
   Genes: peg.4579

142. Dimethyl sulfoxide reductase (Menaquinol 8) (rxn08354)
   DMSO + Menaquinol 8 <=> H2O + Methyl sulfide + Menaquinone 8  (cytosol)
   Genes: peg.1447 and peg.1448 and peg.1449

143. Dimethyl sulfoxide reductase (Demethylmenaquinol 8) (rxn08356)
   DMSO + 2-Demethylmenaquinol 8 <=> H2O + Methyl sulfide + 2-Demethylmenaquinone 8  (cytosol)
   Genes: peg.1447 and peg.1448 and peg.1449

144. glycerol-3-phosphate dehydrogenase (demethylmenaquinone-8) (rxn08558), EC 1.1.5.3, 1.1.99.5
   Glycerol-3-phosphate + 2-Demethylmenaquinone 8 => Glycerone-phosphate + 2-Demethylmenaquinol 8  (cytosol)
   Genes: peg.2388

145. Trimethylamine N-oxide reductase (demethylmenaquinol 8) (rxn09315)
   H+ + (CH3)3NO + 2-Demethylmenaquinol 8 <=> H2O + (CH3)3N + 2-Demethylmenaquinone 8  (cytosol)
   Genes: peg.1447 and peg.1448 and peg.1449

146. Trimethylamine N-oxide reductase (menaquinol 8) (rxn09313)
   H+ + (CH3)3NO + Menaquinol 8 <=> H2O + (CH3)3N + Menaquinone 8  (cytosol)
   Genes: peg.1447 and peg.1448 and peg.1449

147. glycerol-3-phosphate dehydrogenase (menaquinone-8) (rxn08557), EC 1.1.99.5
   Glycerol-3-phosphate + Menaquinone 8 => Glycerone-phosphate + Menaquinol 8  (cytosol)
   Genes: peg.2388

148. dihydroorotic acid (menaquinone-8) (rxn08336), EC 1.3.3.1
   S-Dihydroorotate + Menaquinone 8 => Orotate + Menaquinol 8  (cytosol)
   Genes: peg.1600

149. Orotidine-5'-phosphate:pyrophosphate phosphoribosyltransferase (rxn01362), EC 2.4.2.10
   PRPP + Orotate => PPi + Orotidylic acid  (cytosol)
   Genes: peg.178

150. Orotidine-5'-phosphate carboxy-lyase (rxn00710), EC 4.1.1.23
   H+ + Orotidylic acid => CO2 + UMP  (cytosol)
   Genes: peg.2026

151. S-adenosylmethione:2-demethylmenaquinone methyltransferase (rxn10094)
   S-Adenosyl-L-methionine + 2-Demethylmenaquinone 8 => S-Adenosyl-homocysteine + H+ + Menaquinone 8  (cytosol)
   Genes: peg.95

152. Methyltransferase (rxn11944), EC 2.1.1.-
   S-Adenosyl-homocysteine + H+ + 5-Methyltetrahydropteroyltri-L-glutamate <=> S-Adenosyl-L-methionine + Tetrahydropteroyltri-L-glutamate  (cytosol)
   Genes: peg.1974

153. Biotin synthase (rxn08180), EC 2.8.1.6
   S-Adenosyl-L-methionine + S + Dethiobiotin => L-Methionine + H+ + BIOT + 5'-Deoxyadenosine  (cytosol)
   Genes: peg.1113

154. Biotin sulfoxide reductase (rxn08178)
   NADH + H+ + d-biotin d-sulfoxide <=> H2O + NAD + BIOT  (cytosol)
   Genes: peg.3208

155. Biotin sulfoxide reductase (rxn08179)
   NADPH + H+ + d-biotin d-sulfoxide <=> H2O + NADP + BIOT  (cytosol)
   Genes: peg.3208

156. 3-demethylubiquinone-9 3-o-methyltransferase (rxn11946), EC 2.1.1.64
   S-Adenosyl-L-methionine + 2-Octaprenyl-3-methyl-5-hydroxy-6-methoxy-1,4-benzoquinone <=> S-Adenosyl-homocysteine + Ubiquinone-8  (cytosol)
   Genes: peg.1933

157. Proton sodium antiport (rxn05209)
   H+ [cytosol] + Na+_Na [extracellular] <=> H+ [extracellular] + Na+_Na [cytosol]
   Genes: (peg.1134 and peg.2125) or (peg.1134 and peg.618) or (peg.1228)

158. Na+:proline symport (rxn05221)
   L-Proline [extracellular] + Na+_Na [extracellular] <=> L-Proline [cytosol] + Na+_Na [cytosol]
   Genes: peg.4804

159. FACOAL170(ISO) (rxn05252), EC 6.2.1.3
   ATP + CoA + H+ + fa11 => PPi + AMP + fa11coa  (cytosol)
   Genes: (peg.1730) or (peg.1964) or (peg.351) or (peg.4232) or (peg.4994) or (peg.870)

160. isoheptadecanoyl-1-acylglycerol-3-phosphate O-acyltransferase (rxn10214), EC 2.3.1.51
   fa11coa + 1-isoheptadecanoyl-sn-glycerol 3-phosphate => CoA + 1,2-diisoheptadecanoyl-sn-glycerol 3-phosphate  (cytosol)
   Genes: peg.2657

161. isoheptadecanoyl-Diacylglycerol kinase (rxn10253), EC 2.7.1.107
   ATP + 1,2-Diisoheptadecanoyl-sn-glycerol <=> ADP + 1,2-diisoheptadecanoyl-sn-glycerol 3-phosphate  (cytosol)
   Genes: (peg.195) or (peg.4359)

162. isoheptadecanoyl-phosphatidate cytidylyltransferase (rxn10220), EC 2.7.7.41
   CTP + 1,2-diisoheptadecanoyl-sn-glycerol 3-phosphate <=> PPi + CDP-1,2-diisoheptadecanoylglycerol  (cytosol)
   Genes: peg.2313

163. isoheptadecanoyl-CDPdiacylglycerol:sn-glycerol-3-phosphate 3-phosphatidyltransferase (rxn10259), EC 2.7.8.5
   Glycerol-3-phosphate + CDP-1,2-diisoheptadecanoylglycerol <=> CMP + Diisoheptadecanoylphosphatidylglycerophosphate  (cytosol)
   Genes: peg.1943

164. isoheptadecanoyl-Phosphatidylglycerophosphate phosphohydrolase (rxn10265), EC 3.1.3.27
   H2O + Diisoheptadecanoylphosphatidylglycerophosphate => Phosphate + H+ + Diisoheptadecanoylphosphatidylglycerol  (cytosol)
   Genes: peg.685

165. isoheptadecanoyl-cardiolipin synthase (rxn10337)
   2 Diisoheptadecanoylphosphatidylglycerol <=> Glycerol + Isoheptadecanoylcardiolipin (B. subtilis)  (cytosol)
   Genes: (peg.1183) or (peg.3421)

166. isohexadecanoyl-cardiolipin synthase (rxn10342)
   2 Diisohexadecanoylphosphatidylglycerol <=> Glycerol + Isohexadecanoylcardiolipin (B. subtilis)  (cytosol)
   Genes: (peg.1183) or (peg.3421)

167. isopentadecanoyl-cardiolipin synthase (rxn10340)
   2 Diisopentadecanoylphosphatidylglycerol <=> Glycerol + Isopentadecanoylcardiolipin (B. subtilis)  (cytosol)
   Genes: (peg.1183) or (peg.3421)

168. isotetradecanoyl-cardiolipin synthase (rxn10339)
   2 Diisotetradecanoylphosphatidylglycerol <=> Glycerol + Isotetradecanoylcardiolipin (B. subtilis)  (cytosol)
   Genes: (peg.1183) or (peg.3421)

169. palmitoyl-cardiolipin synthase (rxn10334)
   2 Phosphatidylglycerol dihexadecanoyl <=> Glycerol + Palmitoylcardiolipin (B. subtilis)  (cytosol)
   Genes: (peg.1183) or (peg.3421)

170. Glycerophosphodiester phosphodiesterase (Glycerophosphoglycerol) (rxn08669), EC 3.1.4.46
   H2O + Glycerophosphoglycerol <=> Glycerol-3-phosphate + Glycerol  (cytosol)
   Genes: (peg.2381) or (peg.3226)

171. Lysophospholipase L1 (2-acylglycerophosphotidate, n-C16:1) (periplasm) (rxn08800), EC 3.1.1.5
   H2O + 1-hexadec-9-enoyl-sn-glycerol 3-phosphate <=> H+ + Glycerol-3-phosphate + hexadecenoate  (cytosol)
   Genes: peg.2974

172. Lysophospholipase L2 (2-acylglycerophosphotidate, n-C18:1) (rxn08823), EC 3.1.1.5
   H2O + 2-octadec-11-enoyl-sn-glycerol 3-phosphate <=> H+ + Glycerol-3-phosphate + octadecenoate  (cytosol)
   Genes: peg.2974

173. Phosphatidylglycerol synthase (n-C18:0) (rxn09113), EC 2.7.8.5
   Glycerol-3-phosphate + CDP-1,2-dioctadecanoylglycerol <=> CMP + Phosphatidylglycerophosphate dioctadecanoyl  (cytosol)
   Genes: peg.1943

174. phosphatidylglycerol phosphate phosphatase (n-C18:0) (rxn09106), EC 3.1.3.27
   H2O + Phosphatidylglycerophosphate dioctadecanoyl => Phosphate + H+ + Phosphatidylglycerol dioctadecanoyl  (cytosol)
   Genes: peg.685

175. Phospholipase A2 (phosphatidylglycerol, n-C18:0) (periplasm) (rxn09163), EC 3.1.1.4
   H2O + Phosphatidylglycerol dioctadecanoyl <=> H+ + ocdca + 1-Acyl-sn-glycero-3-phosphoglycerol octadecanoyl  (cytosol)
   Genes: (peg.3868) or (peg.4948)

176. Octadecanoate transport via proton symport (rxn10161)
   H+ [extracellular] + ocdca [extracellular] <=> H+ [cytosol] + ocdca [cytosol]
   Genes: (peg.2212 and peg.2213) or (peg.3302) or (peg.3940)